Bacillus anthracis str. Ames SEED model (ModelSEED/ProjectNotebooks): Reactions with no subsystem (part 6 of 22)
Organism: Bacillus anthracis str. Ames
712 reactions and 584 genes.

(continued) peg.120 and peg.121 and peg.122 and peg.123 and peg.124 and peg.125 and peg.130 and peg.131 and peg.132 and peg.134 and peg.138 and peg.139 and peg.1996 and peg.2195 and peg.295 and peg.296 and peg.297 and peg.3090 and peg.33 and peg.3617 and peg.3628 and peg.3636 and peg.3648 and peg.3652 and peg.3666 and peg.3674 and peg.3702 and peg.3730 and peg.4185 and peg.4198 and peg.4220 and peg.4263 and peg.4316 and peg.4318 and peg.4331 and peg.4433 and peg.4434 and peg.4435 and peg.4534 and peg.4613 and peg.4918 and peg.5159 and peg.5292 and peg.5295 and peg.5297 and peg.5311 and peg.59 and peg.73 and peg.83 and peg.85 and peg.94 and peg.95 and peg.96) or (peg.101 and peg.102 and peg.105 and peg.106 and peg.107 and peg.108 and peg.109 and peg.1093 and peg.11 and peg.110 and peg.111 and peg.112 and peg.113 and peg.114 and peg.115 and peg.116 and peg.117 and peg.118 and peg.119 and peg.120 and peg.121 and peg.122 and peg.123 and peg.124 and peg.125 and peg.130 and peg.131 and peg.132 and peg.134 and peg.138 and peg.139 and peg.1996 and peg.2195 and peg.295 and peg.296 and peg.297 and peg.3090 and peg.33 and peg.3617 and peg.3628 and peg.3636 and peg.3648 and peg.3652 and peg.3666 and peg.3674 and peg.3702 and peg.3730 and peg.4185 and peg.4198 and peg.4263 and peg.4316 and peg.4318 and peg.4331 and peg.4433 and peg.4434 and peg.4435 and peg.4534 and peg.4537 and peg.4613 and peg.5159 and peg.5292 and peg.5295 and peg.5297 and peg.5311 and peg.59 and peg.73 and peg.83 and peg.85 and peg.90 and peg.94 and peg.95 and peg.96) or (peg.101 and peg.102 and peg.105 and peg.106 and peg.107 and peg.108 and peg.109 and peg.1093 and peg.11 and peg.110 and peg.111 and peg.112 and peg.113 and peg.114 and peg.115 and peg.116 and peg.117 and peg.118 and peg.119 and peg.120 and peg.121 and peg.122 and peg.123 and peg.124 and peg.125 and peg.130 and peg.131 and peg.132 and peg.134 and peg.138 and peg.139 and peg.1996 and peg.2195 and peg.295 and peg.296 and peg.297 and peg.3090 and peg.33 and peg.3617 and peg.3628 and peg.3636 and peg.3648 and peg.3652 and peg.3666 and peg.3674 and peg.3702 and peg.3730 and peg.4185 and peg.4198 and peg.4263 and peg.4316 and peg.4318 and peg.4331 and peg.4433 and peg.4434 and peg.4435 and peg.4534 and peg.4613 and peg.4918 and peg.5159 and peg.5292 and peg.5295 and peg.5297 and peg.5311 and peg.59 and peg.73 and peg.83 and peg.85 and peg.90 and peg.94 and peg.95 and peg.96) or (peg.101 and peg.102 and peg.105 and peg.106 and peg.107 and peg.108 and peg.109 and peg.1093 and peg.11 and peg.110 and peg.111 and peg.112 and peg.113 and peg.114 and peg.115 and peg.116 and peg.117 and peg.118 and peg.119 and peg.120 and peg.121 and peg.122 and peg.123 and peg.124 and peg.125 and peg.130 and peg.131 and peg.132 and peg.134 and peg.138 and peg.139 and peg.1996 and peg.2195 and peg.295 and peg.296 and peg.297 and peg.3090 and peg.33 and peg.3617 and peg.3636 and peg.3648 and peg.3652 and peg.3666 and peg.3674 and peg.368 and peg.3702 and peg.3730 and peg.4143 and peg.4185 and peg.4198 and peg.4263 and peg.4316 and peg.4318 and peg.4331 and peg.4433 and peg.4434 and peg.4435 and peg.4534 and peg.4537 and peg.4613 and peg.5159 and peg.5292 and peg.5295 and peg.5297 and peg.5311 and peg.59 and peg.73 and peg.83 and peg.85 and peg.94 and peg.95 and peg.96) or (peg.101 and peg.102 and peg.105 and peg.106 and peg.107 and peg.108 and peg.109 and peg.1093 and peg.11 and peg.110 and peg.111 and peg.112 and peg.113 and peg.114 and peg.115 and peg.116 and peg.117 and peg.118 and peg.119 and peg.120 and peg.121 and peg.122 and peg.123 and peg.124 and peg.125 and peg.130 and peg.131 and peg.132 and peg.134 and peg.138 and peg.139 and peg.1996 and peg.2195 and peg.295 and peg.296 and peg.297 and peg.3090 and peg.33 and peg.3617 and peg.3636 and peg.3648 and peg.3652 and peg.3666 and peg.3674 and peg.368 and peg.3702 and peg.3730 and peg.4143 and peg.4185 and peg.4198 and peg.4263 and peg.4316 and peg.4318 and peg.4331 and peg.4433 and peg.4434 and peg.4435 and peg.4534 and peg.4613 and peg.4918 and peg.5159 and peg.5292 and peg.5295 and peg.5297 and peg.5311 and peg.59 and peg.73 and peg.83 and peg.85 and peg.94 and peg.95 and peg.96) or (peg.101 and peg.102 and peg.105 and peg.106 and peg.107 and peg.108 and peg.109 and peg.1093 and peg.11 and peg.110 and peg.111 and peg.112 and peg.113 and peg.114 and peg.115 and peg.116 and peg.117 and peg.118 and peg.119 and peg.120 and peg.121 and peg.122 and peg.123 and peg.124 and peg.125 and peg.130 and peg.131 and peg.132 and peg.134 and peg.138 and peg.139 and peg.1996 and peg.2195 and peg.295 and peg.296 and peg.297 and peg.3090 and peg.33 and peg.3617 and peg.3636 and peg.3648 and peg.3652 and peg.3666 and peg.3674 and peg.368 and peg.3702 and peg.3730 and peg.4185 and peg.4198 and peg.4220 and peg.4263 and peg.4316 and peg.4318 and peg.4331 and peg.4433 and peg.4434 and peg.4435 and peg.4534 and peg.4537 and peg.4613 and peg.5159 and peg.5292 and peg.5295 and peg.5297 and peg.5311 and peg.59 and peg.73 and peg.83 and peg.85 and peg.94 and peg.95 and peg.96) or (peg.101 and peg.102 and peg.105 and peg.106 and peg.107 and peg.108 and peg.109 and peg.1093 and peg.11 and peg.110 and peg.111 and peg.112 and peg.113 and peg.114 and peg.115 and peg.116 and peg.117 and peg.118 and peg.119 and peg.120 and peg.121 and peg.122 and peg.123 and peg.124 and peg.125 and peg.130 and peg.131 and peg.132 and peg.134 and peg.138 and peg.139 and peg.1996 and peg.2195 and peg.295 and peg.296 and peg.297 and peg.3090 and peg.33 and peg.3617 and peg.3636 and peg.3648 and peg.3652 and peg.3666 and peg.3674 and peg.368 and peg.3702 and peg.3730 and peg.4185 and peg.4198 and peg.4220 and peg.4263 and peg.4316 and peg.4318 and peg.4331 and peg.4433 and peg.4434 and peg.4435 and peg.4534 and peg.4613 and peg.4918 and peg.5159 and peg.5292 and peg.5295 and peg.5297 and peg.5311 and peg.59 and peg.73 and peg.83 and peg.85 and peg.94 and peg.95 and peg.96) or (peg.101 and peg.102 and peg.105 and peg.106 and peg.107 and peg.108 and peg.109 and peg.1093 and peg.11 and peg.110 and peg.111 and peg.112 and peg.113 and peg.114 and peg.115 and peg.116 and peg.117 and peg.118 and peg.119 and peg.120 and peg.121 and peg.122 and peg.123 and peg.124 and peg.125 and peg.130 and peg.131 and peg.132 and peg.134 and peg.138 and peg.139 and peg.1996 and peg.2195 and peg.295 and peg.296 and peg.297 and peg.3090 and peg.33 and peg.3617 and peg.3636 and peg.3648 and peg.3652 and peg.3666 and peg.3674 and peg.368 and peg.3702 and peg.3730 and peg.4185 and peg.4198 and peg.4263 and peg.4316 and peg.4318 and peg.4331 and peg.4433 and peg.4434 and peg.4435 and peg.4534 and peg.4537 and peg.4613 and peg.5159 and peg.5292 and peg.5295 and peg.5297 and peg.5311 and peg.59 and peg.73 and peg.83 and peg.85 and peg.90 and peg.94 and peg.95 and peg.96) or (peg.101 and peg.102 and peg.105 and peg.106 and peg.107 and peg.108 and peg.109 and peg.1093 and peg.11 and peg.110 and peg.111 and peg.112 and peg.113 and peg.114 and peg.115 and peg.116 and peg.117 and peg.118 and peg.119 and peg.120 and peg.121 and peg.122 and peg.123 and peg.124 and peg.125 and peg.130 and peg.131 and peg.132 and peg.134 and peg.138 and peg.139 and peg.1996 and peg.2195 and peg.295 and peg.296 and peg.297 and peg.3090 and peg.33 and peg.3617 and peg.3636 and peg.3648 and peg.3652 and peg.3666 and peg.3674 and peg.368 and peg.3702 and peg.3730 and peg.4185 and peg.4198 and peg.4263 and peg.4316 and peg.4318 and peg.4331 and peg.4433 and peg.4434 and peg.4435 and peg.4534 and peg.4613 and peg.4918 and peg.5159 and peg.5292 and peg.5295 and peg.5297 and peg.5311 and peg.59 and peg.73 and peg.83 and peg.85 and peg.90 and peg.94 and peg.95 and peg.96) or (peg.101 and peg.102 and peg.105 and peg.106 and peg.107 and peg.108 and peg.109 and peg.1093 and peg.11 and peg.110 and peg.111 and peg.112 and peg.113 and peg.114 and peg.115 and peg.116 and peg.117 and peg.118 and peg.119 and peg.120 and peg.121 and peg.122 and peg.123 and peg.124 and peg.125 and peg.130 and peg.131 and peg.132 and peg.134 and peg.138 and peg.139 and peg.1996 and peg.2195 and peg.295 and peg.296 and peg.297 and peg.33 and peg.3617 and peg.3628 and peg.3636 and peg.3648 and peg.3652 and peg.3666 and peg.3674 and peg.3702 and peg.3730 and peg.4143 and peg.4185 and peg.4198 and peg.4263 and peg.4277 and peg.4278 and peg.4316 and peg.4318 and peg.4331 and peg.4433 and peg.4434 and peg.4435 and peg.4534 and peg.4537 and peg.4613 and peg.5159 and peg.5292 and peg.5295 and peg.5297 and peg.5311 and peg.59 and peg.73 and peg.83 and peg.85 and peg.94 and peg.95 and peg.96) or (peg.101 and peg.102 and peg.105 and peg.106 and peg.107 and peg.108 and peg.109 and peg.1093 and peg.11 and peg.110 and peg.111 and peg.112 and peg.113 and peg.114 and peg.115 and peg.116 and peg.117 and peg.118 and peg.119 and peg.120 and peg.121 and peg.122 and peg.123 and peg.124 and peg.125 and peg.130 and peg.131 and peg.132 and peg.134 and peg.138 and peg.139 and peg.1996 and peg.2195 and peg.295 and peg.296 and peg.297 and peg.33 and peg.3617 and peg.3628 and peg.3636 and peg.3648 and peg.3652 and peg.3666 and peg.3674 and peg.3702 and peg.3730 and peg.4143 and peg.4185 and peg.4198 and peg.4263 and peg.4277 and peg.4278 and peg.4316 and peg.4318 and peg.4331 and peg.4433 and peg.4434 and peg.4435 and peg.4534 and peg.4613 and peg.4918 and peg.5159 and peg.5292 and peg.5295 and peg.5297 and peg.5311 and peg.59 and peg.73 and peg.83 and peg.85 and peg.94 and peg.95 and peg.96) or (peg.101 and peg.102 and peg.105 and peg.106 and peg.107 and peg.108 and peg.109 and peg.1093 and peg.11 and peg.110 and peg.111 and peg.112 and peg.113 and peg.114 and peg.115 and peg.116 and peg.117 and peg.118 and peg.119 and peg.120 and peg.121 and peg.122 and peg.123 and peg.124 and peg.125 and peg.130 and peg.131 and peg.132 and peg.134 and peg.138 and peg.139 and peg.1996 and peg.2195 and peg.295 and peg.296 and peg.297 and peg.33 and peg.3617 and peg.3628 and peg.3636 and peg.3648 and peg.3652 and peg.3666 and peg.3674 and peg.3702 and peg.3730 and peg.4185 and peg.4198 and peg.4220 and peg.4263 and peg.4277 and peg.4278 and peg.4316 and peg.4318 and peg.4331 and peg.4433 and peg.4434 and peg.4435 and peg.4534 and peg.4537 and peg.4613 and peg.5159 and peg.5292 and peg.5295 and peg.5297 and peg.5311 and peg.59 and peg.73 and peg.83 and peg.85 and peg.94 and peg.95 and peg.96) or (peg.101 and peg.102 and peg.105 and peg.106 and peg.107 and peg.108 and peg.109 and peg.1093 and peg.11 and peg.110 and peg.111 and peg.112 and peg.113 and peg.114 and peg.115 and peg.116 and peg.117 and peg.118 and peg.119 and peg.120 and peg.121 and peg.122 and peg.123 and peg.124 and peg.125 and peg.130 and peg.131 and peg.132 and peg.134 and peg.138 and peg.139 and peg.1996 and peg.2195 and peg.295 and peg.296 and peg.297 and peg.33 and peg.3617 and peg.3628 and peg.3636 and peg.3648 and peg.3652 and peg.3666 and peg.3674 and peg.3702 and peg.3730 and peg.4185 and peg.4198 and peg.4220 and peg.4263 and peg.4277 and peg.4278 and peg.4316 and peg.4318 and peg.4331 and peg.4433 and peg.4434 and peg.4435 and peg.4534 and peg.4613 and peg.4918 and peg.5159 and peg.5292 and peg.5295 and peg.5297 and peg.5311 and peg.59 and peg.73 and peg.83 and peg.85 and peg.94 and peg.95 and peg.96) or (peg.101 and peg.102 and peg.105 and peg.106 and peg.107 and peg.108 and peg.109 and peg.1093 and peg.11 and peg.110 and peg.111 and peg.112 and peg.113 and peg.114 and peg.115 and peg.116 and peg.117 and peg.118 and peg.119 and peg.120 and peg.121 and peg.122 and peg.123 and peg.124 and peg.125 and peg.130 and peg.131 and peg.132 and peg.134 and peg.138 and peg.139 and peg.1996 and peg.2195 and peg.295 and peg.296 and peg.297 and peg.33 and peg.3617 and peg.3628 and peg.3636 and peg.3648 and peg.3652 and peg.3666 and peg.3674 and peg.3702 and peg.3730 and peg.4185 and peg.4198 and peg.4263 and peg.4277 and peg.4278 and peg.4316 and peg.4318 and peg.4331 and peg.4433 and peg.4434 and peg.4435 and peg.4534 and peg.4537 and peg.4613 and peg.5159 and peg.5292 and peg.5295 and peg.5297 and peg.5311 and peg.59 and peg.73 and peg.83 and peg.85 and peg.90 and peg.94 and peg.95 and peg.96) or (peg.101 and peg.102 and peg.105 and peg.106 and peg.107 and peg.108 and peg.109 and peg.1093 and peg.11 and peg.110 and peg.111 and peg.112 and peg.113 and peg.114 and peg.115 and peg.116 and peg.117 and peg.118 and peg.119 and peg.120 and peg.121 and peg.122 and peg.123 and peg.124 and peg.125 and peg.130 and peg.131 and peg.132 and peg.134 and peg.138 and peg.139 and peg.1996 and peg.2195 and peg.295 and peg.296 and peg.297 and peg.33 and peg.3617 and peg.3628 and peg.3636 and peg.3648 and peg.3652 and peg.3666 and peg.3674 and peg.3702 and peg.3730 and peg.4185 and peg.4198 and peg.4263 and peg.4277 and peg.4278 and peg.4316 and peg.4318 and peg.4331 and peg.4433 and peg.4434 and peg.4435 and peg.4534 and peg.4613 and peg.4918 and peg.5159 and peg.5292 and peg.5295 and peg.5297 and peg.5311 and peg.59 and peg.73 and peg.83 and peg.85 and peg.90 and peg.94 and peg.95 and peg.96) or (peg.101 and peg.102 and peg.105 and peg.106 and peg.107 and peg.108 and peg.109 and peg.1093 and peg.11 and peg.110 and peg.111 and peg.112 and peg.113 and peg.114 and peg.115 and peg.116 and peg.117 and peg.118 and peg.119 and peg.120 and peg.121 and peg.122 and peg.123 and peg.124 and peg.125 and peg.130 and peg.131 and peg.132 and peg.134 and peg.138 and peg.139 and peg.1996 and peg.2195 and peg.295 and peg.296 and peg.297 and peg.33 and peg.3617 and peg.3636 and peg.3648 and peg.3652 and peg.3666 and peg.3674 and peg.368 and peg.3702 and peg.3730 and peg.4143 and peg.4185 and peg.4198 and peg.4263 and peg.4277 and peg.4278 and peg.4316 and peg.4318 and peg.4331 and peg.4433 and peg.4434 and peg.4435 and peg.4534 and peg.4537 and peg.4613 and peg.5159 and peg.5292 and peg.5295 and peg.5297 and peg.5311 and peg.59 and peg.73 and peg.83 and peg.85 and peg.94 and peg.95 and peg.96) or (peg.101 and peg.102 and peg.105 and peg.106 and peg.107 and peg.108 and peg.109 and peg.1093 and peg.11 and peg.110 and peg.111 and peg.112 and peg.113 and peg.114 and peg.115 and peg.116 and peg.117 and peg.118 and peg.119 and peg.120 and peg.121 and peg.122 and peg.123 and peg.124 and peg.125 and peg.130 and peg.131 and peg.132 and peg.134 and peg.138 and peg.139 and peg.1996 and peg.2195 and peg.295 and peg.296 and peg.297 and peg.33 and peg.3617 and peg.3636 and peg.3648 and peg.3652 and peg.3666 and peg.3674 and peg.368 and peg.3702 and peg.3730 and peg.4143 and peg.4185 and peg.4198 and peg.4263 and peg.4277 and peg.4278 and peg.4316 and peg.4318 and peg.4331 and peg.4433 and peg.4434 and peg.4435 and peg.4534 and peg.4613 and peg.4918 and peg.5159 and peg.5292 and peg.5295 and peg.5297 and peg.5311 and peg.59 and peg.73 and peg.83 and peg.85 and peg.94 and peg.95 and peg.96) or (peg.101 and peg.102 and peg.105 and peg.106 and peg.107 and peg.108 and peg.109 and peg.1093 and peg.11 and peg.110 and peg.111 and peg.112 and peg.113 and peg.114 and peg.115 and peg.116 and peg.117 and peg.118 and peg.119 and peg.120 and peg.121 and peg.122 and peg.123 and peg.124 and peg.125 and peg.130 and peg.131 and peg.132 and peg.134 and peg.138 and peg.139 and peg.1996 and peg.2195 and peg.295 and peg.296 and peg.297 and peg.33 and peg.3617 and peg.3636 and peg.3648 and peg.3652 and peg.3666 and peg.3674 and peg.368 and peg.3702 and peg.3730 and peg.4185 and peg.4198 and peg.4220 and peg.4263 and peg.4277 and peg.4278 and peg.4316 and peg.4318 and peg.4331 and peg.4433 and peg.4434 and peg.4435 and peg.4534 and peg.4537 and peg.4613 and peg.5159 and peg.5292 and peg.5295 and peg.5297 and peg.5311 and peg.59 and peg.73 and peg.83 and peg.85 and peg.94 and peg.95 and peg.96) or (peg.101 and peg.102 and peg.105 and peg.106 and peg.107 and peg.108 and peg.109 and peg.1093 and peg.11 and peg.110 and peg.111 and peg.112 and peg.113 and peg.114 and peg.115 and peg.116 and peg.117 and peg.118 and peg.119 and peg.120 and peg.121 and peg.122 and peg.123 and peg.124 and peg.125 and peg.130 and peg.131 and peg.132 and peg.134 and peg.138 and peg.139 and peg.1996 and peg.2195 and peg.295 and peg.296 and peg.297 and peg.33 and peg.3617 and peg.3636 and peg.3648 and peg.3652 and peg.3666 and peg.3674 and peg.368 and peg.3702 and peg.3730 and peg.4185 and peg.4198 and peg.4220 and peg.4263 and peg.4277 and peg.4278 and peg.4316 and peg.4318 and peg.4331 and peg.4433 and peg.4434 and peg.4435 and peg.4534 and peg.4613 and peg.4918 and peg.5159 and peg.5292 and peg.5295 and peg.5297 and peg.5311 and peg.59 and peg.73 and peg.83 and peg.85 and peg.94 and peg.95 and peg.96) or (peg.101 and peg.102 and peg.105 and peg.106 and peg.107 and peg.108 and peg.109 and peg.1093 and peg.11 and peg.110 and peg.111 and peg.112 and peg.113 and peg.114 and peg.115 and peg.116 and peg.117 and peg.118 and peg.119 and peg.120 and peg.121 and peg.122 and peg.123 and peg.124 and peg.125 and peg.130 and peg.131 and peg.132 and peg.134 and peg.138 and peg.139 and peg.1996 and peg.2195 and peg.295 and peg.296 and peg.297 and peg.33 and peg.3617 and peg.3636 and peg.3648 and peg.3652 and peg.3666 and peg.3674 and peg.368 and peg.3702 and peg.3730 and peg.4185 and peg.4198 and peg.4263 and peg.4277 and peg.4278 and peg.4316 and peg.4318 and peg.4331 and peg.4433 and peg.4434 and peg.4435 and peg.4534 and peg.4537 and peg.4613 and peg.5159 and peg.5292 and peg.5295 and peg.5297 and peg.5311 and peg.59 and peg.73 and peg.83 and peg.85 and peg.90 and peg.94 and peg.95 and peg.96) or (peg.101 and peg.102 and peg.105 and peg.106 and peg.107 and peg.108 and peg.109 and peg.1093 and peg.11 and peg.110 and peg.111 and peg.112 and peg.113 and peg.114 and peg.115 and peg.116 and peg.117 and peg.118 and peg.119 and peg.120 and peg.121 and peg.122 and peg.123 and peg.124 and peg.125 and peg.130 and peg.131 and peg.132 and peg.134 and peg.138 and peg.139 and peg.1996 and peg.2195 and peg.295 and peg.296 and peg.297 and peg.33 and peg.3617 and peg.3636 and peg.3648 and peg.3652 and peg.3666 and peg.3674 and peg.368 and peg.3702 and peg.3730 and peg.4185 and peg.4198 and peg.4263 and peg.4277 and peg.4278 and peg.4316 and peg.4318 and peg.4331 and peg.4433 and peg.4434 and peg.4435 and peg.4534 and peg.4613 and peg.4918 and peg.5159 and peg.5292 and peg.5295 and peg.5297 and peg.5311 and peg.59 and peg.73 and peg.83 and peg.85 and peg.90 and peg.94 and peg.95 and peg.96) or (peg.101 and peg.102 and peg.105 and peg.106 and peg.107 and peg.108 and peg.109 and peg.1093 and peg.11 and peg.110 and peg.111 and peg.112 and peg.113 and peg.114 and peg.115 and peg.116 and peg.117 and peg.118 and peg.119 and peg.120 and peg.121 and peg.122 and peg.123 and peg.124 and peg.125 and peg.130 and peg.131 and peg.132 and peg.134 and peg.138 and peg.139 and peg.1996 and peg.295 and peg.296 and peg.297 and peg.3090 and peg.33 and peg.3617 and peg.3628 and peg.3636 and peg.3648 and peg.3652 and peg.3666 and peg.3674 and peg.3702 and peg.3730 and peg.4143 and peg.4185 and peg.4198 and peg.4263 and peg.4316 and peg.4318 and peg.4331 and peg.4433 and peg.4434 and peg.4435 and peg.4448 and peg.4449 and peg.4451 and peg.4534 and peg.4537 and peg.4613 and peg.5159 and peg.5292 and peg.5295 and peg.5297 and peg.5311 and peg.59 and peg.73 and peg.83 and peg.85 and peg.94 and peg.95 and peg.96) or (peg.101 and peg.102 and peg.105 and peg.106 and peg.107 and peg.108 and peg.109 and peg.1093 and peg.11 and peg.110 and peg.111 and peg.112 and peg.113 and peg.114 and peg.115 and peg.116 and peg.117 and peg.118 and peg.119 and peg.120 and peg.121 and peg.122 and peg.123 and peg.124 and peg.125 and peg.130 and peg.131 and peg.132 and peg.134 and peg.138 and peg.139 and peg.1996 and peg.295 and peg.296 and peg.297 and peg.3090 and peg.33 and peg.3617 and peg.3628 and peg.3636 and peg.3648 and peg.3652 and peg.3666 and peg.3674 and peg.3702 and peg.3730 and peg.4143 and peg.4185 and peg.4198 and peg.4263 and peg.4316 and peg.4318 and peg.4331 and peg.4433 and peg.4434 and peg.4435 and peg.4448 and peg.4449 and peg.4451 and peg.4534 and peg.4613 and peg.4918 and peg.5159 and peg.5292 and peg.5295 and peg.5297 and peg.5311 and peg.59 and peg.73 and peg.83 and peg.85 and peg.94 and peg.95 and peg.96) or (peg.101 and peg.102 and peg.105 and peg.106 and peg.107 and peg.108 and peg.109 and peg.1093 and peg.11 and peg.110 and peg.111 and peg.112 and peg.113 and peg.114 and peg.115 and peg.116 and peg.117 and peg.118 and peg.119 and peg.120 and peg.121 and peg.122 and peg.123 and peg.124 and peg.125 and peg.130 and peg.131 and peg.132 and peg.134 and peg.138 and peg.139 and peg.1996 and peg.295 and peg.296 and peg.297 and peg.3090 and peg.33 and peg.3617 and peg.3628 and peg.3636 and peg.3648 and peg.3652 and peg.3666 and peg.3674 and peg.3702 and peg.3730 and peg.4185 and peg.4198 and peg.4220 and peg.4263 and peg.4316 and peg.4318 and peg.4331 and peg.4433 and peg.4434 and peg.4435 and peg.4448 and peg.4449 and peg.4451 and peg.4534 and peg.4537 and peg.4613 and peg.5159 and peg.5292 and peg.5295 and peg.5297 and peg.5311 and peg.59 and peg.73 and peg.83 and peg.85 and peg.94 and peg.95 and peg.96) or (peg.101 and peg.102 and peg.105 and peg.106 and peg.107 and peg.108 and peg.109 and peg.1093 and peg.11 and peg.110 and peg.111 and peg.112 and peg.113 and peg.114 and peg.115 and peg.116 and peg.117 and peg.118 and peg.119 and peg.120 and peg.121 and peg.122 and peg.123 and peg.124 and peg.125 and peg.130 and peg.131 and peg.132 and peg.134 and peg.138 and peg.139 and peg.1996 and peg.295 and peg.296 and peg.297 and peg.3090 and peg.33 and peg.3617 and peg.3628 and peg.3636 and peg.3648 and peg.3652 and peg.3666 and peg.3674 and peg.3702 and peg.3730 and peg.4185 and peg.4198 and peg.4220 and peg.4263 and peg.4316 and peg.4318 and peg.4331 and peg.4433 and peg.4434 and peg.4435 and peg.4448 and peg.4449 and peg.4451 and peg.4534 and peg.4613 and peg.4918 and peg.5159 and peg.5292 and peg.5295 and peg.5297 and peg.5311 and peg.59 and peg.73 and peg.83 and peg.85 and peg.94 and peg.95 and peg.96) or (peg.101 and peg.102 and peg.105 and peg.106 and peg.107 and peg.108 and peg.109 and peg.1093 and peg.11 and peg.110 and peg.111 and peg.112 and peg.113 and peg.114 and peg.115 and peg.116 and peg.117 and peg.118 and peg.119 and peg.120 and peg.121 and peg.122 and peg.123 and peg.124 and peg.125 and peg.130 and peg.131 and peg.132 and peg.134 and peg.138 and peg.139 and peg.1996 and peg.295 and peg.296 and peg.297 and peg.3090 and peg.33 and peg.3617 and peg.3628 and peg.3636 and peg.3648 and peg.3652 and peg.3666 and peg.3674 and peg.3702 and peg.3730 and peg.4185 and peg.4198 and peg.4263 and peg.4316 and peg.4318 and peg.4331 and peg.4433 and peg.4434 and peg.4435 and peg.4448 and peg.4449 and peg.4451 and peg.4534 and peg.4537 and peg.4613 and peg.5159 and peg.5292 and peg.5295 and peg.5297 and peg.5311 and peg.59 and peg.73 and peg.83 and peg.85 and peg.90 and peg.94 and peg.95 and peg.96) or (peg.101 and peg.102 and peg.105 and peg.106 and peg.107 and peg.108 and peg.109 and peg.1093 and peg.11 and peg.110 and peg.111 and peg.112 and peg.113 and peg.114 and peg.115 and peg.116 and peg.117 and peg.118 and peg.119 and peg.120 and peg.121 and peg.122 and peg.123 and peg.124 and peg.125 and peg.130 and peg.131 and peg.132 and peg.134 and peg.138 and peg.139 and peg.1996 and peg.295 and peg.296 and peg.297 and peg.3090 and peg.33 and peg.3617 and peg.3628 and peg.3636 and peg.3648 and peg.3652 and peg.3666 and peg.3674 and peg.3702 and peg.3730 and peg.4185 and peg.4198 and peg.4263 and peg.4316 and peg.4318 and peg.4331 and peg.4433 and peg.4434 and peg.4435 and peg.4448 and peg.4449 and peg.4451 and peg.4534 and peg.4613 and peg.4918 and peg.5159 and peg.5292 and peg.5295 and peg.5297 and peg.5311 and peg.59 and peg.73 and peg.83 and peg.85 and peg.90 and peg.94 and peg.95 and peg.96) or (peg.101 and peg.102 and peg.105 and peg.106 and peg.107 and peg.108 and peg.109 and peg.1093 and peg.11 and peg.110 and peg.111 and peg.112 and peg.113 and peg.114 and peg.115 and peg.116 and peg.117 and peg.118 and peg.119 and peg.120 and peg.121 and peg.122 and peg.123 and peg.124 and peg.125 and peg.130 and peg.131 and peg.132 and peg.134 and peg.138 and peg.139 and peg.1996 and peg.295 and peg.296 and peg.297 and peg.3090 and peg.33 and peg.3617 and peg.3636 and peg.3648 and peg.3652 and peg.3666 and peg.3674 and peg.368 and peg.3702 and peg.3730 and peg.4143 and peg.4185 and peg.4198 and peg.4263 and peg.4316 and peg.4318 and peg.4331 and peg.4433 and peg.4434 and peg.4435 and peg.4448 and peg.4449 and peg.4451 and peg.4534 and peg.4537 and peg.4613 and peg.5159 and peg.5292 and peg.5295 and peg.5297 and peg.5311 and peg.59 and peg.73 and peg.83 and peg.85 and peg.94 and peg.95 and peg.96) or (peg.101 and peg.102 and peg.105 and peg.106 and peg.107 and peg.108 and peg.109 and peg.1093 and peg.11 and peg.110 and peg.111 and peg.112 and peg.113 and peg.114 and peg.115 and peg.116 and peg.117 and peg.118 and peg.119 and peg.120 and peg.121 and peg.122 and peg.123 and peg.124 and peg.125 and peg.130 and peg.131 and peg.132 and peg.134 and peg.138 and peg.139 and peg.1996 and peg.295 and peg.296 and peg.297 and peg.3090 and peg.33 and peg.3617 and peg.3636 and peg.3648 and peg.3652 and peg.3666 and peg.3674 and peg.368 and peg.3702 and peg.3730 and peg.4143 and peg.4185 and peg.4198 and peg.4263 and peg.4316 and peg.4318 and peg.4331 and peg.4433 and peg.4434 and peg.4435 and peg.4448 and peg.4449 and peg.4451 and peg.4534 and peg.4613 and peg.4918 and peg.5159 and peg.5292 and peg.5295 and peg.5297 and peg.5311 and peg.59 and peg.73 and peg.83 and peg.85 and peg.94 and peg.95 and peg.96) or (peg.101 and peg.102 and peg.105 and peg.106 and peg.107 and peg.108 and peg.109 and peg.1093 and peg.11 and peg.110 and peg.111 and peg.112 and peg.113 and peg.114 and peg.115 and peg.116 and peg.117 and peg.118 and peg.119 and peg.120 and peg.121 and peg.122 and peg.123 and peg.124 and peg.125 and peg.130 and peg.131 and peg.132 and peg.134 and peg.138 and peg.139 and peg.1996 and peg.295 and peg.296 and peg.297 and peg.3090 and peg.33 and peg.3617 and peg.3636 and peg.3648 and peg.3652 and peg.3666 and peg.3674 and peg.368 and peg.3702 and peg.3730 and peg.4185 and peg.4198 and peg.4220 and peg.4263 and peg.4316 and peg.4318 and peg.4331 and peg.4433 and peg.4434 and peg.4435 and peg.4448 and peg.4449 and peg.4451 and peg.4534 and peg.4537 and peg.4613 and peg.5159 and peg.5292 and peg.5295 and peg.5297 and peg.5311 and peg.59 and peg.73 and peg.83 and peg.85 and peg.94 and peg.95 and peg.96) or (peg.101 and peg.102 and peg.105 and peg.106 and peg.107 and peg.108 and peg.109 and peg.1093 and peg.11 and peg.110 and peg.111 and peg.112 and peg.113 and peg.114 and peg.115 and peg.116 and peg.117 and peg.118 and peg.119 and peg.120 and peg.121 and peg.122 and peg.123 and peg.124 and peg.125 and peg.130 and peg.131 and peg.132 and peg.134 and peg.138 and peg.139 and peg.1996 and peg.295 and peg.296 and peg.297 and peg.3090 and peg.33 and peg.3617 and peg.3636 and peg.3648 and peg.3652 and peg.3666 and peg.3674 and peg.368 and peg.3702 and peg.3730 and peg.4185 and peg.4198 and peg.4220 and peg.4263 and peg.4316 and peg.4318 and peg.4331 and peg.4433 and peg.4434 and peg.4435 and peg.4448 and peg.4449 and peg.4451 and peg.4534 and peg.4613 and peg.4918 and peg.5159 and peg.5292 and peg.5295 and peg.5297 and peg.5311 and peg.59 and peg.73 and peg.83 and peg.85 and peg.94 and peg.95 and peg.96) or (peg.101 and peg.102 and peg.105 and peg.106 and peg.107 and peg.108 and peg.109 and peg.1093 and peg.11 and peg.110 and peg.111 and peg.112 and peg.113 and peg.114 and peg.115 and peg.116 and peg.117 and peg.118 and peg.119 and peg.120 and peg.121 and peg.122 and peg.123 and peg.124 and peg.125 and peg.130 and peg.131 and peg.132 and peg.134 and peg.138 and peg.139 and peg.1996 and peg.295 and peg.296 and peg.297 and peg.3090 and peg.33 and peg.3617 and peg.3636 and peg.3648 and peg.3652 and peg.3666 and peg.3674 and peg.368 and peg.3702 and peg.3730 and peg.4185 and peg.4198 and peg.4263 and peg.4316 and peg.4318 and peg.4331 and peg.4433 and peg.4434 and peg.4435 and peg.4448 and peg.4449 and peg.4451 and peg.4534 and peg.4537 and peg.4613 and peg.5159 and peg.5292 and peg.5295 and peg.5297 and peg.5311 and peg.59 and peg.73 and peg.83 and peg.85 and peg.90 and peg.94 and peg.95 and peg.96) or (peg.101 and peg.102 and peg.105 and peg.106 and peg.107 and peg.108 and peg.109 and peg.1093 and peg.11 and peg.110 and peg.111 and peg.112 and peg.113 and peg.114 and peg.115 and peg.116 and peg.117 and peg.118 and peg.119 and peg.120 and peg.121 and peg.122 and peg.123 and peg.124 and peg.125 and peg.130 and peg.131 and peg.132 and peg.134 and peg.138 and peg.139 and peg.1996 and peg.295 and peg.296 and peg.297 and peg.3090 and peg.33 and peg.3617 and peg.3636 and peg.3648 and peg.3652 and peg.3666 and peg.3674 and peg.368 and peg.3702 and peg.3730 and peg.4185 and peg.4198 and peg.4263 and peg.4316 and peg.4318 and peg.4331 and peg.4433 and peg.4434 and peg.4435 and peg.4448 and peg.4449 and peg.4451 and peg.4534 and peg.4613 and peg.4918 and peg.5159 and peg.5292 and peg.5295 and peg.5297 and peg.5311 and peg.59 and peg.73 and peg.83 and peg.85 and peg.90 and peg.94 and peg.95 and peg.96) or (peg.101 and peg.102 and peg.105 and peg.106 and peg.107 and peg.108 and peg.109 and peg.1093 and peg.11 and peg.110 and peg.111 and peg.112 and peg.113 and peg.114 and peg.115 and peg.116 and peg.117 and peg.118 and peg.119 and peg.120 and peg.121 and peg.122 and peg.123 and peg.124 and peg.125 and peg.130 and peg.131 and peg.132 and peg.134 and peg.138 and peg.139 and peg.1996 and peg.295 and peg.296 and peg.297 and peg.33 and peg.3617 and peg.3628 and peg.3636 and peg.3648 and peg.3652 and peg.3666 and peg.3674